AGORA2 Bifidobacterium breve DSM 20213: Glyoxylate and dicarboxylate metabolism
Organism: Bifidobacterium breve DSM 20213
6 reactions and 7 genes.

reaction | equation | compartment | EC | gene rule | PMID
2H3OGL: 2-Hydroxy-3-oxoadipate glyoxylate-lyase (carboxylating) | 2-Hydroxy-3-oxoadipate + CO2 <=> 2-Oxoglutarate + glyoxylate + H+ | cytosol | - | BBBR_RS01950 or BBBR_RS01950 | -
GLXO1: Glyoxylate Oxidase | glyoxylate + H2O + NAD+ => 2 H+ + NADH + oxalate(2-) | cytosol | - | BBBR_RS02585 or BBBR_RS02585 | -
GCALDL: Glycoaldehyde:CO2 ligase | CO2 + glycolaldehyde => H+ + 3-hydroxypyruvate | cytosol | 4.1.1.40 | BBBR_RS02855 or BBBR_RS02850 | -
GLYCK2: Glycerate Kinase | ATP + D-glycerate => D-Glycerate 2-phosphate + ADP + H+ | cytosol | 2.7.1.165, 2.7.1.31 | BBBR_RS03925 | -
LCARS: lacaldehyde reductase (S-propane-1,2-diol forming) | H+ + (S)-lactaldehyde + NADH <=> (S)-propane-1,2-diol + NAD+ | cytosol | 1.1.1.77 | (fucO or fucO) or (fucO or fucO) | -
PGLYCP: Phosphoglycolate Phosphatase | 2-phosphonatoglycolate(3-) + H2O => glycolate + phosphate | cytosol | 3.1.3.18 | BBBR_RS04970 | -

Genes: BBBR_RS01950, BBBR_RS02855, BBBR_RS02850, BBBR_RS02585, BBBR_RS03925, fucO, BBBR_RS04970